One subsystem of AGORA2 Pseudomonas stutzeri XLDN R, a genome-scale metabolic model of Pseudomonas stutzeri XLDN R, version 2.01: 5 reactions and 5 genes.
Reactions are grouped by the subsystem they have in other AGORA2 strains.

- L-Arabinonate ⇌ 2-Dehydro-3-deoxy-L-pentonate + Water in the cytoplasm. L-Arabinonate hydro-lyase (EC 4.2.1.25), encoded by A598_RS0103340.
- D-Galactarate → 5-Dehydro-4-deoxy-D-glucarate + Water in the cytoplasm. galactarate dehydratase (EC 4.2.1.42), encoded by A598_RS0113560.
- 5-Dehydro-4-deoxy-D-glucarate + proton → 2,5-Dioxopentanoate + Carbon dioxide + Water in the cytoplasm. 5-Dehydro-4-deoxy-D-glucarate hydro-lyase (decarboxylating), irreversible, encoded by A598_RS0113575.
- D-glucarate(2-) → 5-Dehydro-4-deoxy-D-glucarate + Water in the cytoplasm. glucarate dehydratase (EC 4.2.1.40), encoded by A598_RS0113565 or A598_RS0113580.
- D-glucarate(2-) → 2-Dehydro-3-deoxy-D-glucarate + Water in the cytoplasm. D-glucarate hydro-lyase (EC 4.2.1.40), encoded by A598_RS0113565 or A598_RS0113580.

Genes: A598_RS0103340, A598_RS0113575, A598_RS0113560, A598_RS0113565, A598_RS0113580

Subsystem: Ascorbate and aldarate metabolism